KBase model GCF_000008505.1: genome-scale metabolic model of [Bacillus thuringiensis] serovar konkukian str. 97-27

The model has 1406 reactions, 1221 metabolites and 1071 genes. Metabolites by compartment: cytosol 1094, extracellular space 127.
The model file names no subsystems; reactions are grouped by the subsystem or pathway that their identifiers have in BiGG, VMH, KEGG or MetaCyc, so a group may be only a fragment of its pathway.

Subsystems (reactions, genes):
- Reactions with no subsystem: 272, 232
- Exchange and demand reactions: 130, 0
- Glycerophospholipid metabolism: 105, 22
- Transport: 86, 147
- Purine metabolism: 60, 52
- Pyrimidine metabolism: 58, 50
- Transport, Inner Membrane: 41, 62
- Arginine and proline metabolism: 33, 34
- Fatty acid biosynthesis: 29, 22
- Cysteine and methionine metabolism: 26, 35
- Glycine, serine and threonine metabolism: 25, 36
- Glycolysis / Gluconeogenesis: 23, 36
- Valine, leucine and isoleucine degradation: 22, 17
- Porphyrin and chlorophyll metabolism: 22, 18
- Phenylalanine, tyrosine and tryptophan biosynthesis: 19, 20
- Fatty acid elongation: 17, 6
- Ubiquinone and other terpenoid-quinone biosynthesis: 17, 15
- Pentose phosphate pathway: 17, 21
- Folate biosynthesis: 15, 13
- Histidine metabolism: 15, 17
- Alanine, aspartate and glutamate metabolism: 15, 25
- Glyoxylate and dicarboxylate metabolism: 14, 20
- Terpenoid backbone biosynthesis: 13, 11
- Propanoate metabolism: 13, 13
- Inorganic Ion Transport and Metabolism: 12, 21
- Nicotinate and nicotinamide metabolism: 12, 15
- Amino sugar and nucleotide sugar metabolism: 12, 17
- Citrate cycle (TCA cycle): 11, 10
- Pantothenate and CoA biosynthesis: 11, 13
- Oxidative Phosphorylation: 10, 24
- Lysine biosynthesis: 9, 7
- Riboflavin metabolism: 9, 5
- Valine, leucine and isoleucine biosynthesis: 9, 8
- Pyruvate metabolism: 8, 14
- Thiamine metabolism: 8, 7
- One carbon pool by folate: 8, 6
- Peptidoglycan biosynthesis: 7, 8
- Alternate Carbon Metabolism: 7, 7
- Starch and sucrose metabolism: 6, 6
- Streptomycin biosynthesis: 6, 7
- Vitamin B6 metabolism: 6, 6
- Tryptophan metabolism: 6, 8
- Inositol phosphate metabolism: 6, 5
- beta-Alanine metabolism: 5, 7
- Phenylalanine metabolism: 5, 7
- Transport, extracellular: 5, 7
- Nitrogen metabolism: 5, 5
- Naphthalene degradation: 5, 4
- Butanoate metabolism: 5, 12
- Cofactor and Prosthetic Group Biosynthesis: 4, 9
- Lysine degradation: 4, 7
- Fructose and mannose metabolism: 4, 3
- Fatty Acid Degradation: 4, 7
- Sulfur metabolism: 4, 3
- Galactose metabolism: 4, 9
- Glycerolipid metabolism: 4, 8
- Methane metabolism: 3, 4
- Transport, Vacuolar: 3, 7
- D-Alanine metabolism: 3, 4
- Citric Acid Cycle: 3, 4
- D-Glutamine and D-glutamate metabolism: 3, 4
- Biotin metabolism: 3, 4
- Biosynthesis of siderophore group nonribosomal peptides: 2, 6
- Benzoate degradation: 2, 2
- glycerol-3-phosphate to cytochrome bo oxidase electron transfer: 2, 1
- Ascorbate and aldarate metabolism: 2, 1
- Taurine and hypotaurine metabolism: 2, 2
- Phosphonate and phosphinate metabolism: 2, 2
- Transport, Outer Membrane Porin: 2, 3
- Carbon fixation in photosynthetic organisms: 2, 3
- Aminobenzoate degradation: 2, 3
- Pentose and glucuronate interconversions: 2, 6
- Transport, periplasmatic: 2, 10
- superpathway of chorismate metabolism: 2, 1
- Glutathione metabolism: 2, 6
- adenosylcobalamin biosynthesis II (aerobic): 2, 2
- aerobic respiration I (cytochrome c): 2, 8
- Synthesis and degradation of ketone bodies: 2, 2
- long-chain fatty acid activation: 2, 6
- S-adenosyl-L-methionine cycle I: 1, 1
- (aminomethyl)phosphonate degradation: 1, 1
- Methionine Metabolism: 1, 1
- Cysteine Metabolism: 1, 2
- Polycyclic aromatic hydrocarbon degradation: 1, 1
- spermine and spermidine degradation I: 1, 1
- Purine and Pyrimidine Biosynthesis: 1, 2
- poly(ribitol phosphate) wall teichoic acid biosynthesis I (B. subtilis): 1, 2
- glycerol degradation I: 1, 1
- Teichoic acid biosynthesis: 1, 2
- superpathway of phospholipid biosynthesis I (bacteria): 1, 2
- Peptidoglycan Metabolism: 1, 1
- Lipopolysaccharide biosynthesis: 1, 1
- Lipoic acid metabolism: 1, 1
- superoxide radicals degradation: 1, 4
- TCA cycle VII (acetate-producers): 1, 1
- Dioxin degradation: 1, 1
- Oxidoreduction of electron transfer metabolites: 1, 11
- rubber biosynthesis: 1, 1
- Alanine and Aspartate Metabolism: 1, 1
- molybdenum cofactor biosynthesis: 1, 1
- heterolactic fermentation: 1, 2
- ATP biosynthesis: 1, 9
- Carbohydrates and related molecules: 1, 2
- acetoin degradation: 1, 4
- ophiobolin F biosynthesis: 1, 2
- enterobacterial common antigen biosynthesis: 1, 1
- Quinone Biosynthesis: 1, 2
- Methionine and cysteine metabolism: 1, 1
- Valine, leucine, and isoleucine metabolism: 1, 2
- Central Metabolism: 1, 2
- Carbon fixation pathways in prokaryotes: 1, 3
- superpathway of cytosolic glycolysis (plants), pyruvate dehydrogenase and TCA cycle: 1, 2
- Channel-type facilitator: 1, 3
- Styrene degradation: 1, 1
- Inositol Metabolism: 1, 1
- Nucleotide Metabolism: 1, 1
- arsenic detoxification (mammals): 1, 3
- superpathway of histidine, purine, and pyrimidine biosynthesis: 1, 2
- sedoheptulose bisphosphate bypass: 1, 1
- pyruvate fermentation to ethanol II: 1, 1
- pentose phosphate pathway (oxidative branch) I: 1, 1
- Fatty acid activation: 1, 6
- trehalose biosynthesis I: 1, 0
- L-lysine biosynthesis I: 1, 0
- Fatty acid synthesis: 1, 0

Biomass reaction GramPositiveBiomass auto biomass: 41.2914 ATP + 0.00793966 NAD + 0.00793966 NADP + 0.00793966 CoA + 0.00793966 FAD + 0.00793966 Pyridoxal phosphate + 0.00793966 S-Adenosyl-L-methionine + 0.261005 L-Glutamate + 0.00793966 Heme + 0.00793966 Mn2+ + 0.409331 Glycine + 0.00793966 Zn2+ + 0.267561 L-Alanine + 0.0424026 GTP + 0.323695 L-Lysine + 0.148326 L-Aspartate + 0.00793966 GSH + 0.00793966 Sulfate + 0.193398 L-Arginine + 0.0261242 CTP + 0.261005 L-Glutamine + 0.216753 L-Serine + 0.00793966 TPP + 0.00793966 Cu2+ + 0.113498 L-Methionine + 0.0282247 UTP + 0.00793966 Ca2+ + 0.0544956 L-Tryptophan + 0.176189 L-Phenylalanine + 41.257 H+ + 0.11104 L-Tyrosine + 0.056954 L-Cysteine + 0.00793966 Tetrahydrofolate + 0.00793966 Cl- + 0.34746 L-Leucine + 0.0173628 dATP + 0.00793966 Putrescine + 0.0819482 L-Histidine + 0.161028 L-Proline + 0.148326 L-Asparagine + 0.00793966 Co2+ + 0.307716 L-Valine + 0.186842 L-Threonine + 0.00793966 Calomide + 0.00793966 10-Formyltetrahydrofolate + 0.00793966 K+ + 0.00793966 Riboflavin + 0.00951461 dGTP + 0.00793966 Mg + 0.00793966 Spermidine + 0.270429 L-Isoleucine + 0.00793966 5-Methyltetrahydrofolate + 0.00951461 dCTP + 0.0173628 TTP + 0.00793966 Siroheme + 0.00180606 Bactoprenyl diphosphate + 0.00793966 Fe2+ + 0.00793966 fe3 + 0.00180606 tcam + 0.00793966 ACP + 0.00793966 2-Demethylmenaquinone 8 + 0.00793966 Menaquinone 8 + 0.00858713 phosphatidylethanolamine dioctadecanoyl + 0.00858713 Phosphatidylglycerol dioctadecanoyl + 0.00793966 Ubiquinone-8 + 0.00180606 Peptidoglycan polymer (n subunits) + 0.00180606 glycerol teichoic acid (n=45), linked, unsubstituted + 0.00180606 glycerol teichoic acid (n=45), linked, D-ala substituted + 0.00180606 glycerol teichoic acid (n=45), linked, glucose substituted + 0.00858713 Diisoheptadecanoylphosphatidylethanolamine + 0.00858713 Dianteisoheptadecanoylphosphatidylethanolamine + 0.00858713 Diisoheptadecanoylphosphatidylglycerol + 0.00858713 Dianteisoheptadecanoylphosphatidylglycerol + 0.00180606 Stearoyllipoteichoic acid (n=24), linked, unsubstituted + 0.00180606 Isoheptadecanoyllipoteichoic acid (n=24), linked, unsubstituted + 0.00180606 Anteisoheptadecanoyllipoteichoic acid (n=24), linked, unsubstituted + 0.00180606 Stearoyllipoteichoic acid (n=24), linked, glucose substituted + 0.00180606 Isoheptadecanoyllipoteichoic acid (n=24), linked, glucose substituted + 0.00180606 Anteisoheptadecanoyllipoteichoic acid (n=24), linked, glucose substituted + 0.00180606 Stearoyllipoteichoic acid (n=24), linked, N-acetyl-D-glucosamine + 0.00180606 Isoheptadecanoyllipoteichoic acid (n=24), linked, N-acetyl-D-glucosamine + 0.00180606 Anteisoheptadecanoyllipoteichoic acid (n=24), linked, N-acetyl-D-glucosamine + 0.00180606 Stearoyllipoteichoic acid (n=24), linked, D-alanine substituted + 0.00180606 Isoheptadecanoyllipoteichoic acid (n=24), linked, D-alanine substituted + 0.00180606 Anteisoheptadecanoyllipoteichoic acid (n=24), linked, D-alanine substituted + 0.00858713 Stearoylcardiolipin (B. subtilis) + 0.00858713 Isoheptadecanoylcardiolipin (B. subtilis) + 0.00858713 Anteisoheptadecanoylcardiolipin (B. subtilis) + Protein biosynthesis + DNA replication + RNA transcription => 45.354 H2O + 41.257 ADP + 41.2491 Phosphate + 0.184901 PPi + 0.00793966 Dimethylbenzimidazole + 0.00793966 Cobinamide + Biomass + 0.00793966 apo-ACP + 0.00722423 Peptidoglycan polymer (n-1 subunits)